filtered-Reactions.tbl (DriesClose/Validation-PaRMMoSaHN): androgen biosynthesis
Organism: an organism or community that the file does not name
4 reactions and 1 gene.

- H+ + NADPH + Progesterone → NADP + 5alpha-Pregnane-3,20-dione in the cytosol. 5alpha-pregnane-3,20-dione:NADP+ 5-oxidoreductase (EC 1.3.1.22, 1.3.1.4, 1.3.1.30), encoded by KDHFCO_06800.
- H+ + NADPH + Cholestenone → NADP + 5alpha-Cholestan-3-one in the cytosol. 5alpha-cholestan-3-one:NADP+ delta4-oxidoreductase (EC 1.3.1.22, 1.3.1.4, 1.3.1.30), encoded by KDHFCO_06800.
- H+ + NADPH + Cortisone → NADP + 4,5alpha-Dihydrocortisone in the cytosol. 4,5alpha-dihydrocortisone:NADP+ delta4-oxidoreductase (EC 1.3.1.22, 1.3.1.4, 1.3.1.30), encoded by KDHFCO_06800.
- H+ + NADPH + DOC → NADP + Allopregnane-21-ol-3,20-dione in the cytosol. 5alpha-Dihydrodeoxycorticosterone:NADP+ 5-oxidoreductase (EC 1.3.1.22, 1.3.1.4, 1.3.1.30), encoded by KDHFCO_06800.